Cardiolipin Biosynthesis CL(i-12:0/i-12:0/i-16:0/a-25:0)[rac] (SMP0376466)

Organism: Homo sapiens
Category: Metabolite Pathway / Metabolic

Description:
Cardiolipin (CL) is an important component of the inner mitochondrial membrane where it constitutes about 20% of the total lipid composition. It is essential for the optimal function of numerous enzymes that are involved in mitochondrial energy metabolism (Wikipedia). Cardiolipin biosynthesis occurs mainly in the mitochondria, but there also exists an alternative synthesis route for CDP-diacylglycerol that takes place in the endoplasmic reticulum. This second route may supplement this pathway. All membrane-localized enzymes are coloured dark green in the image. First, dihydroxyacetone phosphate (or glycerone phosphate) from glycolysis is used by the cytosolic enzyme glycerol-3-phosphate dehydrogenase [NAD(+)] to synthesize sn-glycerol 3-phosphate. Second, the mitochondrial outer membrane enzyme glycerol-3-phosphate acyltransferase esterifies an acyl-group to the sn-1 position of sn-glycerol 3-phosphate to form 1-acyl-sn-glycerol 3-phosphate (lysophosphatidic acid or LPA). Third, the enzyme 1-acyl-sn-glycerol-3-phosphate acyltransferase converts LPA into phosphatidic acid (PA or 1,2-diacyl-sn-glycerol 3-phosphate) by esterifying an acyl-group to the sn-2 position of the glycerol backbone. PA is then transferred to the inner mitochondrial membrane to continue cardiolipin synthesis. Fourth, magnesium-dependent phosphatidate cytidylyltransferase catalyzes the conversion of PA into CDP-diacylglycerol. Fifth, CDP-diacylglycerol--glycerol-3-phosphate 3-phosphatidyltransferase synthesizes phosphatidylglycerophosphate (PGP). Sixth, phosphatidylglycerophosphatase and protein-tyrosine phosphatase dephosphorylates PGP to form phosphatidylglycerol (PG). Last, cardiolipin synthase catalyzes the synthesis of cardiolipin by transferring a phosphatidyl group from a second CDP-diacylglycerol to PG. It requires a divalent metal cation cofactor.

Proteins:
Glycerol-3-phosphate dehydrogenase [NAD(+)], cytoplasmic (GPD1, P21695); 1-Acyl-sn-glycerol-3-phosphate acyltransferase epsilon (AGPAT5, Q9NUQ2); Phosphatidate cytidylyltransferase 2 (CDS2, O95674); CDP-diacylglycerol--glycerol-3-phosphate 3-phosphatidyltransferase, mitochondrial (PGS1, Q32NB8); Phosphatidylglycerophosphatase and protein-tyrosine phosphatase 1 (PTPMT1, Q8WUK0); Cardiolipin synthase (CRLS1, Q9UJA2); Glycerol-3-phosphate acyltransferase

Genes in the diagram:
GPAM

Metabolites:
CDP-DG(i-12:0/i-12:0); CDP-DG(i-16:0/a-25:0); Coenzyme A; Cytidine monophosphate; Cytidine triphosphate; Dihydroxyacetone phosphate; Glycerol 3-phosphate; Hydrogen Ion; Isododecanoyl-CoA; LysoPA(i-12:0/0:0); NAD; NADH; PA(i-12:0/i-12:0); PG(16:0/16:0); PGP(i-12:0/i-12:0); Phosphate; Pyrophosphate; Water

Reactions among these elements:
1. Dihydroxyacetone phosphate + NADH => Glycerol 3-phosphate + NAD; enzyme: Glycerol-3-phosphate dehydrogenase [NAD(+)], cytoplasmic (GPD1)
2. Isododecanoyl-CoA + Glycerol 3-phosphate => Coenzyme A + LysoPA(i-12:0/0:0); enzyme: Glycerol-3-phosphate acyltransferase (GPAM)
3. LysoPA(i-12:0/0:0) + Isododecanoyl-CoA => PA(i-12:0/i-12:0) + Coenzyme A; enzyme: 1-Acyl-sn-glycerol-3-phosphate acyltransferase epsilon (AGPAT5)
4. Cytidine triphosphate + PA(i-12:0/i-12:0) => Pyrophosphate + CDP-DG(i-12:0/i-12:0); enzyme: Phosphatidate cytidylyltransferase 2 (CDS2)
5. CDP-DG(i-12:0/i-12:0) + Glycerol 3-phosphate => PGP(i-12:0/i-12:0) + Cytidine monophosphate; enzyme: CDP-diacylglycerol--glycerol-3-phosphate 3-phosphatidyltransferase, mitochondrial (PGS1)

References:
PMID 16678169, PMID 21173190, PMID 22409430, PMID 18238778, PMID 24549054, PMID 7772607, PMID 14702039, PMID 17974005